Pathway: Streptomycin biosynthesis - Bacillus sp. PGP15
KEGG pathway bapp00521
Organism: Bacillus sp. PGP15 (Prokaryotes > Bacteria > Bacilli > Bacillus)
Projected from a reference pathway through KEGG orthologs, so not all of it need apply to this organism.
Only part of this genome's gene assignments is listed here.
Class: Metabolism > Biosynthesis of other secondary metabolites

Streptomycin is an aminocyclitol-aminoglycoside antibiotic produced by Streptomyces griseus. Streptomycin consists of aminocyclitol (streptidine), 6-deoxyhexose (streptose), and N-methyl-L-glucosamine moieties, which are formed by independent biosynthetic pathways. All of the moieties are derived from D-glucose. The streptidine moiety is synthesized via myo-inositol, which is then oxidized at C-1 and transaminated to give scyllo-inosamine. After phosphorylation, the compound is transamidinated by arginine. The same procedure is repeated at the C-3 position. The streptose moiety is made from D-glucose via a dTDP-glucose pathway. The exact biosynthetic route for the N-methyl-L-glucosamine moiety is unknown, though the biosynthetic gene cluster have been proposed.

## Reactions
  dTDP-glucose => dTDP-4-oxo-6-deoxy-D-glucose. dTDP-glucose <=> dTDP-4-oxo-6-deoxy-D-glucose + H2O (R06513, EC 4.2.1.46). Catalysed by dTDP-glucose 4,6-dehydratase: rfbB (MU858_06165).
  myo-Inositol => 2,4,6/3,5-Pentahydroxycyclohexanone. myo-Inositol + NAD+ <=> 2,4,6/3,5-Pentahydroxycyclohexanone + NADH + H+ (R01183, EC 1.1.1.18). Catalysed by myo-inositol 2-dehydrogenase / D-chiro-inositol 1-dehydrogenase: iolG (MU858_28160).
